One subsystem of 59620.0 (lanl/friendlyNets), a genome-scale metabolic model of uncultured Clostridium sp.: 4 reactions and 3 genes.
The model file names no subsystems; reactions are grouped by the subsystem or pathway that their identifiers have in BiGG, VMH, KEGG or MetaCyc, so a group may be only a fragment of its pathway.

1. rxn46365_c0, EC 6.3.2.29
   [L-4-(L-arginin-2-N-yl)aspartate]3 + ATP + L-Aspartate <=> cyanophycin primer-L-aspartate + ADP + Phosphate + H+  (cytosol)
   Genes: SCK01520.1 or SCJ61806.1

2. rxn46344_c0, EC 6.3.2.30
   ATP + L-Arginine + cyanophycin primer-L-aspartate <=> ADP + Phosphate + [L-4-(L-arginin-2-N-yl)aspartic acid]n  (cytosol)
   Genes: SCK01520.1 or SCJ61806.1

3. CphA (ambiguous), EC 6.3.2.29
   [L-4-(L-arginin-2-N-yl)aspartic acid]n + ATP + L-Aspartate <=> Cyanophycin-aspartate + ADP + Phosphate  (cytosol)
   Genes: SCK01520.1 or SCJ61806.1

4. rxn42177_c0, EC 3.4.15.6
   H2O + [L-4-(L-arginin-2-N-yl)aspartic acid]n <=> (2S)-2-{[(3S)-3-azaniumyl-3-carboxylatopropanoyl]amino}-5-{[azaniumyl(imino)methyl]amino}pentanoate  (cytosol)
   Genes: SCK01518.1

Genes: SCK01520.1, SCJ61806.1, SCK01518.1

Subsystem: cyanophycin metabolism